Reactions with no subsystem in an organism or community that the file does not name (part 40 of 50)
Subsystem of ViNE_precursor (diCenzo-GC/ViNE_Reconstruction), a genome-scale metabolic model of an organism or community that the file does not name. It holds 8748 reactions and 7012 genes.

- BacteroidIII_cpdNFIM10 ⇌ BacteroidIII_cpd00001 + BacteroidIII_cpdNFIM1 in the cytosol. Oxo-acyl-NodF (16:1) dehydratase, encoded by BacteroidIII_smc02092.
- BacteroidIII_cpd00001 + BacteroidIII_cpd00045 → BacteroidIII_cpd00009 + BacteroidIII_cpd00018 in the cytosol. Adenosine-3 5-bisphosphate 3-phosphohydrolase, encoded by BacteroidIII_smb21225 or BacteroidIII_smc01952.
- BacteroidIII_cpd00001 [cytosol] + BacteroidIII_cpd00002 [cytosol] + BacteroidIII_cpdNodF [cytosol] → BacteroidIII_cpd00067 [cytosol] + BacteroidIII_cpd00009 [cytosol] + BacteroidIII_cpd00008 [cytosol] + BacteroidIII_cpdNodF [extracellular space]. Nod factor export, encoded by BacteroidIII_sma0864 and BacteroidIII_sma0863.
- BacteroidIII_cpd00001 [cytosol] + BacteroidIII_cpd00002 [cytosol] + BacteroidIII_cpd00129 [extracellular space] → BacteroidIII_cpd00067 [cytosol] + BacteroidIII_cpd00009 [cytosol] + BacteroidIII_cpd00008 [cytosol] + BacteroidIII_cpd00129 [cytosol]. L-proline ABC transport, encoded by (BacteroidIII_smc00672 and BacteroidIII_smc00671 and BacteroidIII_smc00670) or (BacteroidIII_smc02118 and BacteroidIII_smc02119 and BacteroidIII_smc02120 and BacteroidIII_smc02121).
- BacteroidIII_cpd00001 [cytosol] + BacteroidIII_cpd00002 [cytosol] + BacteroidIII_cpd00366 [extracellular space] → BacteroidIII_cpd00067 [cytosol] + BacteroidIII_cpd00009 [cytosol] + BacteroidIII_cpd00008 [cytosol] + BacteroidIII_cpd00366 [cytosol]. Adonitol ABC transport, encoded by BacteroidIII_smc01624 and BacteroidIII_smc01625 and BacteroidIII_smc01626 and BacteroidIII_smc01627 and BacteroidIII_smc01628.
- BacteroidIII_cpd00001 [cytosol] + BacteroidIII_cpd00002 [cytosol] + BacteroidIII_cpd00107 [extracellular space] → BacteroidIII_cpd00067 [cytosol] + BacteroidIII_cpd00009 [cytosol] + BacteroidIII_cpd00008 [cytosol] + BacteroidIII_cpd00107 [cytosol]. L-leucine ABC transport, encoded by (BacteroidIII_smc01946 and BacteroidIII_smc01948 and BacteroidIII_smc01949 and BacteroidIII_smc01950 and BacteroidIII_smc01951) or (BacteroidIII_smc02118 and BacteroidIII_smc02119 and BacteroidIII_smc02120 and BacteroidIII_smc02121).
- BacteroidIII_cpd00002 + BacteroidIII_cpd00107 + BacteroidIII_cpd11916 → BacteroidIII_cpd00012 + BacteroidIII_cpd00018 + BacteroidIII_cpd12003 in the cytosol. L-Leucyl-tRNA(Leu) synthetase, encoded by BacteroidIII_smc02804.
- BacteroidIII_cpd00001 [cytosol] + BacteroidIII_cpd00002 [cytosol] + BacteroidIII_cpd00156 [extracellular space] → BacteroidIII_cpd00067 [cytosol] + BacteroidIII_cpd00009 [cytosol] + BacteroidIII_cpd00008 [cytosol] + BacteroidIII_cpd00156 [cytosol]. L-valine ABC transport, encoded by (BacteroidIII_smc01946 and BacteroidIII_smc01948 and BacteroidIII_smc01949 and BacteroidIII_smc01950 and BacteroidIII_smc01951) or (BacteroidIII_smc02118 and BacteroidIII_smc02119 and BacteroidIII_smc02120 and BacteroidIII_smc02121).
- BacteroidIII_cpd00002 + BacteroidIII_cpd00156 + BacteroidIII_cpd11924 → BacteroidIII_cpd00012 + BacteroidIII_cpd00018 + BacteroidIII_cpd12133 in the cytosol. L-Valyl-tRNA(Val) synthetase, encoded by BacteroidIII_smc02080.
- BacteroidIII_cpd00001 [cytosol] + BacteroidIII_cpd00002 [cytosol] + BacteroidIII_cpd00322 [extracellular space] → BacteroidIII_cpd00067 [cytosol] + BacteroidIII_cpd00009 [cytosol] + BacteroidIII_cpd00008 [cytosol] + BacteroidIII_cpd00322 [cytosol]. L-isoleucine ABC transport, encoded by ((BacteroidIII_smc01946 or BacteroidIII_smc00078) and BacteroidIII_smc01948 and BacteroidIII_smc01949 and BacteroidIII_smc01950 and BacteroidIII_smc01951) or (BacteroidIII_smc02118 and BacteroidIII_smc02119 and BacteroidIII_smc02120 and BacteroidIII_smc02121).
- BacteroidIII_cpd00002 + BacteroidIII_cpd00322 + BacteroidIII_cpd11915 → BacteroidIII_cpd00012 + BacteroidIII_cpd00018 + BacteroidIII_cpd12256 in the cytosol. L-Isoleucyl:tRNA(Ile) synthetase, encoded by BacteroidIII_smc00908.
- BacteroidIII_cpd00001 [cytosol] + BacteroidIII_cpd00002 [cytosol] + BacteroidIII_cpd00382 [extracellular space] → BacteroidIII_cpd00067 [cytosol] + BacteroidIII_cpd00009 [cytosol] + BacteroidIII_cpd00008 [cytosol] + BacteroidIII_cpd00382 [cytosol]. Raffinose ABC transport, encoded by BacteroidIII_smb21644 and BacteroidIII_smb21645 and BacteroidIII_smb21646 and BacteroidIII_smb21647.
- BacteroidIII_cpd00001 [cytosol] + BacteroidIII_cpd00002 [cytosol] + BacteroidIII_cpd01133 [extracellular space] → BacteroidIII_cpd00067 [cytosol] + BacteroidIII_cpd00009 [cytosol] + BacteroidIII_cpd00008 [cytosol] + BacteroidIII_cpd01133 [cytosol]. Stachyose transport via diffusion, encoded by BacteroidIII_smb21644 and BacteroidIII_smb21645 and BacteroidIII_smb21646 and BacteroidIII_smb21647.
- BacteroidIII_cpd00001 [cytosol] + BacteroidIII_cpd00002 [cytosol] + BacteroidIII_cpd00132 [extracellular space] → BacteroidIII_cpd00067 [cytosol] + BacteroidIII_cpd00009 [cytosol] + BacteroidIII_cpd00008 [cytosol] + BacteroidIII_cpd00132 [cytosol]. L-asparagine ABC transport, encoded by (BacteroidIII_sma0104 and BacteroidIII_sma0105 and BacteroidIII_sma0106 and BacteroidIII_sma0108 and BacteroidIII_sma0110) or (BacteroidIII_smc02118 and BacteroidIII_smc02119 and BacteroidIII_smc02120 and BacteroidIII_smc02121).
- BacteroidIII_cpd00001 [cytosol] + BacteroidIII_cpd00002 [cytosol] + BacteroidIII_cpd00023 [extracellular space] → BacteroidIII_cpd00067 [cytosol] + BacteroidIII_cpd00009 [cytosol] + BacteroidIII_cpd00008 [cytosol] + BacteroidIII_cpd00023 [cytosol]. L-glutamate ABC transport, encoded by BacteroidIII_smc02118 and BacteroidIII_smc02119 and BacteroidIII_smc02120 and BacteroidIII_smc02121.
- BacteroidIII_cpd00001 [cytosol] + BacteroidIII_cpd00002 [cytosol] + BacteroidIII_cpd00053 [extracellular space] → BacteroidIII_cpd00067 [cytosol] + BacteroidIII_cpd00009 [cytosol] + BacteroidIII_cpd00008 [cytosol] + BacteroidIII_cpd00053 [cytosol]. L-glutamine ABC transport, encoded by BacteroidIII_smc02118 and BacteroidIII_smc02119 and BacteroidIII_smc02120 and BacteroidIII_smc02121.
- BacteroidIII_cpd00001 [cytosol] + BacteroidIII_cpd00002 [cytosol] + BacteroidIII_cpd03696 [extracellular space] → BacteroidIII_cpd00067 [cytosol] + BacteroidIII_cpd00009 [cytosol] + BacteroidIII_cpd00008 [cytosol] + BacteroidIII_cpd03696 [cytosol]. Arbutin ABC transport, encoded by BacteroidIII_smc04256 and BacteroidIII_smc04257 and BacteroidIII_smc04258 and BacteroidIII_smc04259.
- BacteroidIII_cpd00001 [cytosol] + BacteroidIII_cpd00002 [cytosol] + BacteroidIII_cpd00100 [extracellular space] → BacteroidIII_cpd00067 [cytosol] + BacteroidIII_cpd00009 [cytosol] + BacteroidIII_cpd00008 [cytosol] + BacteroidIII_cpd00100 [cytosol]. Glycerol ABC transport, encoded by BacteroidIII_smc02514 and BacteroidIII_smc02515 and BacteroidIII_smc02516 and BacteroidIII_smc02517 and BacteroidIII_smc02518 and BacteroidIII_smc02519.
- BacteroidIII_cpd00001 [cytosol] + BacteroidIII_cpd00002 [cytosol] + BacteroidIII_cpd00794 [extracellular space] → BacteroidIII_cpd00067 [cytosol] + BacteroidIII_cpd00009 [cytosol] + BacteroidIII_cpd00008 [cytosol] + BacteroidIII_cpd00794 [cytosol]. D-trehalose ABC transport, encoded by (BacteroidIII_smb20325 and BacteroidIII_smb20326 and BacteroidIII_smb20327 and BacteroidIII_smb20328) or (BacteroidIII_smc03061 and BacteroidIII_smc03062 and BacteroidIII_smc03063 and BacteroidIII_smc03065).
- BacteroidIII_cpd00001 [cytosol] + BacteroidIII_cpd00002 [cytosol] + BacteroidIII_cpd00179 [extracellular space] → BacteroidIII_cpd00067 [cytosol] + BacteroidIII_cpd00009 [cytosol] + BacteroidIII_cpd00008 [cytosol] + BacteroidIII_cpd00179 [cytosol]. Maltose ABC transport, encoded by (BacteroidIII_smb20325 and BacteroidIII_smb20326 and BacteroidIII_smb20327 and BacteroidIII_smb20328) or (BacteroidIII_smc03061 and BacteroidIII_smc03062 and BacteroidIII_smc03063 and BacteroidIII_smc03065).
- BacteroidIII_cpd00001 [cytosol] + BacteroidIII_cpd00002 [cytosol] + BacteroidIII_cpd00154 [extracellular space] → BacteroidIII_cpd00067 [cytosol] + BacteroidIII_cpd00009 [cytosol] + BacteroidIII_cpd00008 [cytosol] + BacteroidIII_cpd00154 [cytosol]. D-xylose ABC transport, encoded by BacteroidIII_smb20902 and BacteroidIII_smb20903 and BacteroidIII_smb20904.
- BacteroidIII_cpd00154 ⇌ BacteroidIII_cpd00259 in the cytosol. D-xylose isomerase, encoded by BacteroidIII_smc03163.
- BacteroidIII_cpd00001 [cytosol] + BacteroidIII_cpd00002 [cytosol] + BacteroidIII_cpd00121 [extracellular space] → BacteroidIII_cpd00067 [cytosol] + BacteroidIII_cpd00009 [cytosol] + BacteroidIII_cpd00008 [cytosol] + BacteroidIII_cpd00121 [cytosol]. M-inositol ABC transport, encoded by BacteroidIII_smb20712 and BacteroidIII_smb20713 and BacteroidIII_smb20714.
- BacteroidIII_cpd00001 [cytosol] + BacteroidIII_cpd00002 [cytosol] + BacteroidIII_cpd00314 [extracellular space] → BacteroidIII_cpd00067 [cytosol] + BacteroidIII_cpd00009 [cytosol] + BacteroidIII_cpd00008 [cytosol] + BacteroidIII_cpd00314 [cytosol]. D-mannitol ABC transport, encoded by BacteroidIII_smc01496 and BacteroidIII_smc01497 and BacteroidIII_smc01498 and BacteroidIII_smc01499.
- BacteroidIII_cpd00001 [cytosol] + BacteroidIII_cpd00002 [cytosol] + BacteroidIII_cpd00020 [extracellular space] → BacteroidIII_cpd00067 [cytosol] + BacteroidIII_cpd00020 [cytosol] + BacteroidIII_cpd00009 [cytosol] + BacteroidIII_cpd00008 [cytosol]. Pyruvate ABC transport, encoded by (BacteroidIII_smb21351 and BacteroidIII_smb21352 and BacteroidIII_smb21353) or (BacteroidIII_smc02772 and BacteroidIII_smc02773 and BacteroidIII_smc02774).
- BacteroidIII_cpd00001 [cytosol] + BacteroidIII_cpd00002 [cytosol] + BacteroidIII_cpd00069 [extracellular space] → BacteroidIII_cpd00067 [cytosol] + BacteroidIII_cpd00009 [cytosol] + BacteroidIII_cpd00008 [cytosol] + BacteroidIII_cpd00069 [cytosol]. L-tyrosine ABC transport, encoded by BacteroidIII_smc02118 and BacteroidIII_smc02119 and BacteroidIII_smc02120 and BacteroidIII_smc02121.
- BacteroidIII_cpd00002 + BacteroidIII_cpd00069 + BacteroidIII_cpd11751 → BacteroidIII_cpd00012 + BacteroidIII_cpd00018 + BacteroidIII_cpd12194 in the cytosol. L-Tyrosyl-tRNA(Tyr) synthetase, encoded by BacteroidIII_smc00526.
- BacteroidIII_cpd00001 [cytosol] + BacteroidIII_cpd00002 [cytosol] + BacteroidIII_cpd00035 [extracellular space] → BacteroidIII_cpd00067 [cytosol] + BacteroidIII_cpd00009 [cytosol] + BacteroidIII_cpd00008 [cytosol] + BacteroidIII_cpd00035 [cytosol]. L-alanine ABC transport, encoded by BacteroidIII_smc02118 and BacteroidIII_smc02119 and BacteroidIII_smc02120 and BacteroidIII_smc02121.
- BacteroidIII_cpd00971 [extracellular space] + BacteroidIII_cpd00035 [extracellular space] ⇌ BacteroidIII_cpd00035 [cytosol] + BacteroidIII_cpd00971 [cytosol]. alanine reversible transport via sodium symport, encoded by BacteroidIII_smc04263.
- 2 BacteroidIII_cpd00971 [extracellular space] + BacteroidIII_cpd00540 [extracellular space] ⇌ 2 BacteroidIII_cpd00971 [cytosol] + BacteroidIII_cpd00540 [cytosol]. Glycine betaine transport via Na+ symport, encoded by BacteroidIII_smb20333.
- 2 BacteroidIII_cpd00971 [extracellular space] + BacteroidIII_cpd07061 [extracellular space] ⇌ 2 BacteroidIII_cpd00971 [cytosol] + BacteroidIII_cpd07061 [cytosol]. Proline betaine (stachydrine) transport via Na+ symport, encoded by BacteroidIII_smb20333.
- BacteroidIII_cpd00971 [extracellular space] + BacteroidIII_cpd00117 [extracellular space] ⇌ BacteroidIII_cpd00117 [cytosol] + BacteroidIII_cpd00971 [cytosol]. D-alanine transport via proton symport, encoded by BacteroidIII_smc04263.
- BacteroidIII_cpd00001 [cytosol] + BacteroidIII_cpd00002 [cytosol] + BacteroidIII_cpd00182 [extracellular space] → BacteroidIII_cpd00067 [cytosol] + BacteroidIII_cpd00009 [cytosol] + BacteroidIII_cpd00008 [cytosol] + BacteroidIII_cpd00182 [cytosol]. Adenosine ABC transport, encoded by BacteroidIII_smc04127 and BacteroidIII_smc04126 and BacteroidIII_smc04125 and BacteroidIII_BacteroidIII_Unknown_37.
- BacteroidIII_cpd00001 [cytosol] + BacteroidIII_cpd00002 [cytosol] + BacteroidIII_cpd00246 [extracellular space] → BacteroidIII_cpd00067 [cytosol] + BacteroidIII_cpd00009 [cytosol] + BacteroidIII_cpd00008 [cytosol] + BacteroidIII_cpd00246 [cytosol]. Inosine ABC transport, encoded by BacteroidIII_smc04127 and BacteroidIII_smc04126 and BacteroidIII_smc04125 and BacteroidIII_BacteroidIII_Unknown_38.
- BacteroidIII_cpd00001 [cytosol] + BacteroidIII_cpd00002 [cytosol] + BacteroidIII_cpd00249 [extracellular space] → BacteroidIII_cpd00067 [cytosol] + BacteroidIII_cpd00009 [cytosol] + BacteroidIII_cpd00008 [cytosol] + BacteroidIII_cpd00249 [cytosol]. Uridine ABC transport, encoded by BacteroidIII_smc01823 and BacteroidIII_smc01825 and BacteroidIII_smc01826 and BacteroidIII_smc01827.
- BacteroidIII_cpd00001 [cytosol] + BacteroidIII_cpd00002 [cytosol] + BacteroidIII_cpd00751 [extracellular space] → BacteroidIII_cpd00067 [cytosol] + BacteroidIII_cpd00009 [cytosol] + BacteroidIII_cpd00008 [cytosol] + BacteroidIII_cpd00751 [cytosol]. L-fucose ABC transport, encoded by BacteroidIII_smb21103 and BacteroidIII_smb21104 and BacteroidIII_smb21105 and BacteroidIII_smb21106.
- BacteroidIII_cpd00001 [cytosol] + BacteroidIII_cpd00002 [cytosol] + BacteroidIII_cpd00054 [extracellular space] → BacteroidIII_cpd00067 [cytosol] + BacteroidIII_cpd00009 [cytosol] + BacteroidIII_cpd00008 [cytosol] + BacteroidIII_cpd00054 [cytosol]. L-serine ABC transport, encoded by BacteroidIII_smc02118 and BacteroidIII_smc02119 and BacteroidIII_smc02120 and BacteroidIII_smc02121.
- BacteroidIII_cpd00054 + BacteroidIII_cpd02210 → BacteroidIII_cpd00001 + BacteroidIII_cpd00102 + BacteroidIII_cpd00065 in the cytosol. L-serine hydrolase, encoded by BacteroidIII_smc02765 and BacteroidIII_smc02766.
- BacteroidIII_cpd00001 [cytosol] + BacteroidIII_cpd00002 [cytosol] + BacteroidIII_cpd00540 [extracellular space] → BacteroidIII_cpd00067 [cytosol] + BacteroidIII_cpd00009 [cytosol] + BacteroidIII_cpd00008 [cytosol] + BacteroidIII_cpd00540 [cytosol]. Glycine betaine ABC transport, encoded by BacteroidIII_smc01642 and BacteroidIII_smc01643 and BacteroidIII_smc01644 and BacteroidIII_smc01645.
- BacteroidIII_cpd00001 [cytosol] + BacteroidIII_cpd00002 [cytosol] + BacteroidIII_cpd07061 [extracellular space] → BacteroidIII_cpd00067 [cytosol] + BacteroidIII_cpd00009 [cytosol] + BacteroidIII_cpd00008 [cytosol] + BacteroidIII_cpd07061 [cytosol]. Proline betaine (stachydrine) ABC transport, encoded by (BacteroidIII_smc00672 and BacteroidIII_smc00671 and BacteroidIII_smc00670) or (BacteroidIII_smc01642 and BacteroidIII_smc01643 and BacteroidIII_smc01644 and BacteroidIII_smc01645).
- BacteroidIII_cpd00001 [cytosol] + BacteroidIII_cpd00002 [cytosol] + BacteroidIII_cpd00128 [extracellular space] → BacteroidIII_cpd00067 [cytosol] + BacteroidIII_cpd00009 [cytosol] + BacteroidIII_cpd00008 [cytosol] + BacteroidIII_cpd00128 [cytosol]. Adenine ABC transport, encoded by BacteroidIII_smc04127 and BacteroidIII_smc04126 and BacteroidIII_smc04125 and BacteroidIII_BacteroidIII_Unknown_39.
- BacteroidIII_cpd00001 [cytosol] + BacteroidIII_cpd00002 [cytosol] + BacteroidIII_cpd00207 [extracellular space] → BacteroidIII_cpd00067 [cytosol] + BacteroidIII_cpd00009 [cytosol] + BacteroidIII_cpd00008 [cytosol] + BacteroidIII_cpd00207 [cytosol]. Guanine transport via diffusion, encoded by BacteroidIII_smc04127 and BacteroidIII_smc04126 and BacteroidIII_smc04125 and BacteroidIII_BacteroidIII_Unknown_40.
- BacteroidIII_cpd00001 [cytosol] + BacteroidIII_cpd00002 [cytosol] + BacteroidIII_cpd00311 [extracellular space] → BacteroidIII_cpd00067 [cytosol] + BacteroidIII_cpd00009 [cytosol] + BacteroidIII_cpd00008 [cytosol] + BacteroidIII_cpd00311 [cytosol]. Guanosine transport via diffusion, encoded by BacteroidIII_smc04127 and BacteroidIII_smc04126 and BacteroidIII_smc04125 and BacteroidIII_BacteroidIII_Unknown_41.
- BacteroidIII_cpd00001 [cytosol] + BacteroidIII_cpd00002 [cytosol] + BacteroidIII_cpd00274 [extracellular space] → BacteroidIII_cpd00067 [cytosol] + BacteroidIII_cpd00009 [cytosol] + BacteroidIII_cpd00008 [cytosol] + BacteroidIII_cpd00274 [cytosol]. L-citrulline ABC transport, encoded by BacteroidIII_smb21095 and BacteroidIII_smb21096 and BacteroidIII_smb21097 and BacteroidIII_BacteroidIII_Unknown_42.
- BacteroidIII_cpd00001 [cytosol] + BacteroidIII_cpd00002 [cytosol] + BacteroidIII_cpd00073 [extracellular space] → BacteroidIII_cpd00067 [cytosol] + BacteroidIII_cpd00009 [cytosol] + BacteroidIII_cpd00008 [cytosol] + BacteroidIII_cpd00073 [cytosol]. Urea ABC transprot, encoded by BacteroidIII_smb21707 and BacteroidIII_smb20602 and BacteroidIII_smb20603 and BacteroidIII_smb20604 and BacteroidIII_smb20605.
- BacteroidIII_cpd00001 [cytosol] + BacteroidIII_cpd00002 [cytosol] + BacteroidIII_cpd00378 [extracellular space] → BacteroidIII_cpd00067 [cytosol] + BacteroidIII_cpd00009 [cytosol] + BacteroidIII_cpd00008 [cytosol] + BacteroidIII_cpd00378 [cytosol]. Formamide ABC transport, encoded by BacteroidIII_smb20181 and BacteroidIII_smb20182 and BacteroidIII_smb20183 and BacteroidIII_smb20184 and BacteroidIII_smb20185.
- BacteroidIII_cpd00001 [cytosol] + BacteroidIII_cpd00002 [cytosol] + BacteroidIII_cpd00209 [extracellular space] → BacteroidIII_cpd00067 [cytosol] + BacteroidIII_cpd00009 [cytosol] + BacteroidIII_cpd00008 [cytosol] + BacteroidIII_cpd00209 [cytosol]. Nitrate ABC transport, encoded by BacteroidIII_sma0585 and BacteroidIII_sma0583 and BacteroidIII_sma0581.
- BacteroidIII_cpd00001 [cytosol] + BacteroidIII_cpd00002 [cytosol] + BacteroidIII_cpd00092 [extracellular space] → BacteroidIII_cpd00067 [cytosol] + BacteroidIII_cpd00009 [cytosol] + BacteroidIII_cpd00008 [cytosol] + BacteroidIII_cpd00092 [cytosol]. Uracil ABC transport, encoded by BacteroidIII_smc01823 and BacteroidIII_smc01825 and BacteroidIII_smc01826 and BacteroidIII_smc01827.
- BacteroidIII_cpd00001 [cytosol] + BacteroidIII_cpd00002 [cytosol] + BacteroidIII_cpd00118 [extracellular space] → BacteroidIII_cpd00067 [cytosol] + BacteroidIII_cpd00009 [cytosol] + BacteroidIII_cpd00008 [cytosol] + BacteroidIII_cpd00118 [cytosol]. Putrescine ABC transport, encoded by BacteroidIII_smc01652 and BacteroidIII_smc01653 and BacteroidIII_smc01654 and BacteroidIII_smc01655.
- BacteroidIII_cpd00001 [cytosol] + BacteroidIII_cpd00002 [cytosol] + BacteroidIII_cpd00152 [extracellular space] → BacteroidIII_cpd00067 [cytosol] + BacteroidIII_cpd00009 [cytosol] + BacteroidIII_cpd00008 [cytosol] + BacteroidIII_cpd00152 [cytosol]. Agmatine ABC transport, encoded by BacteroidIII_smc01652 and BacteroidIII_smc01653 and BacteroidIII_smc01654 and BacteroidIII_smc01655.
- BacteroidIII_cpd00001 [cytosol] + BacteroidIII_cpd00002 [cytosol] + BacteroidIII_cpd00122 [extracellular space] → BacteroidIII_cpd00067 [cytosol] + BacteroidIII_cpd00009 [cytosol] + BacteroidIII_cpd00008 [cytosol] + BacteroidIII_cpd00122 [cytosol]. N-Acetyl-D-Glucosamine ABC transport, encoded by BacteroidIII_smc02873 and BacteroidIII_smc02872 and BacteroidIII_smc02871 and BacteroidIII_smc02869.
- BacteroidIII_cpd00001 + BacteroidIII_cpd00196 → BacteroidIII_cpd00067 + BacteroidIII_cpd00009 + BacteroidIII_cpd00029 in the cytosol. Acetyl phosphate phosphohydrolase, encoded by BacteroidIII_smb20590.
- BacteroidIII_cpd00001 + BacteroidIII_cpd00081 + BacteroidIII_cpd00007 → BacteroidIII_cpd00048 + BacteroidIII_cpd00025 in the cytosol. Sulfite:oxygen oxidoreductase, encoded by BacteroidIII_smc04049.
- BacteroidIII_cpd00001 + BacteroidIII_cpd00084 → BacteroidIII_cpd00067 + BacteroidIII_cpd00020 + BacteroidIII_cpd00013 + BacteroidIII_cpd00239 in the cytosol. L Cysteine L homocysteine lyase deaminating, encoded by BacteroidIII_smc02117.
- BacteroidIII_cpd00722 + BacteroidIII_cpd00239 → BacteroidIII_cpd00029 + BacteroidIII_cpd00084 in the cytosol. Cysteine synthase, encoded by BacteroidIII_smc00421 or BacteroidIII_smc01174.
- BacteroidIII_cpd00002 + BacteroidIII_cpd00084 + BacteroidIII_cpd11910 → BacteroidIII_cpd00012 + BacteroidIII_cpd00018 + BacteroidIII_cpd12255 in the cytosol. L-Cysteinyl-tRNA(Cys) synthetase, encoded by BacteroidIII_smc02551.
- BacteroidIII_cpd00084 + BacteroidIII_cpd00052 + BacteroidIII_cpd02201 → BacteroidIII_cpd00067 + BacteroidIII_cpd00012 + BacteroidIII_cpd00046 + BacteroidIII_cpd02666 in the cytosol. Phosphopantothenate---cysteine ligase, encoded by BacteroidIII_smc01161.
- BacteroidIII_cpd00084 → BacteroidIII_cpd00035 + BacteroidIII_cpd00074 in the cytosol. sulphur atom for Fe–S cluster biogenesis, encoded by BacteroidIII_smc00529.
- BacteroidIII_cpd00239 + BacteroidIII_cpd00822 → BacteroidIII_cpd00036 + BacteroidIII_cpd00135 in the cytosol. O-succinylhomoserine sulfhydrylase, encoded by BacteroidIII_smc02217.
- BacteroidIII_cpd00001 + BacteroidIII_cpd00095 → BacteroidIII_cpd00009 + BacteroidIII_cpd00157 in the cytosol. Glycerone phosphate phosphohydrolase alkaline optimum, encoded by BacteroidIII_smc01907 or BacteroidIII_smc03108.
- BacteroidIII_cpd00001 + BacteroidIII_cpd00867 → BacteroidIII_cpd00009 + BacteroidIII_cpd00121 in the cytosol. myo Inositol 1 phosphate phosphahydrolase, encoded by BacteroidIII_smc03994 or BacteroidIII_smb20362 or BacteroidIII_smb20159 or BacteroidIII_smb20150.
- BacteroidIII_cpd00001 + BacteroidIII_cpd00203 → BacteroidIII_cpd00067 + BacteroidIII_cpd00009 + BacteroidIII_cpd00169 in the cytosol. 3 Phospho D glyceroyl phosphate phosphohydrolase, encoded by BacteroidIII_smb20590.
- BacteroidIII_cpd00482 ⇌ BacteroidIII_cpd00169 in the cytosol. Phosphoglycerate mutase, encoded by BacteroidIII_smc02838 or BacteroidIII_smc00006.
- BacteroidIII_cpd00001 + BacteroidIII_cpd02182 → BacteroidIII_cpd00067 + BacteroidIII_cpd00042 + BacteroidIII_cpd00221 in the cytosol. S 2 Hydroxyacylglutathione hydrolase, encoded by BacteroidIII_smc00708 or BacteroidIII_smb20991 or BacteroidIII_smb20992.
- BacteroidIII_cpd00001 + BacteroidIII_cpd00003 + BacteroidIII_cpd00448 → 2 BacteroidIII_cpd00067 + BacteroidIII_cpd00004 + BacteroidIII_cpd00223 in the cytosol. D Glyceraldehyde NAD oxidoreductase, encoded by BacteroidIII_sma0796 or BacteroidIII_sma0220.
- BacteroidIII_cpd00001 + BacteroidIII_cpd00299 → BacteroidIII_cpd00009 + BacteroidIII_cpd00412 in the cytosol. 5 nucleotidase dUMP, encoded by BacteroidIII_smc04018 and BacteroidIII_smc02063.
- BacteroidIII_cpd00001 + BacteroidIII_cpd00523 → BacteroidIII_cpd00009 + BacteroidIII_cpd00794 in the cytosol. Trehalose-6-phosphate phosphohydrolase, encoded by BacteroidIII_BacteroidIII_Unknown_45.
- BacteroidIII_cpd02234 ⇌ BacteroidIII_cpd00001 + BacteroidIII_cpd00650 in the cytosol. 3R 3 Hydroxybutanoyl CoA hydro lyase, encoded by BacteroidIII_sma1408 or BacteroidIII_smc04398.
- BacteroidIII_cpd00001 [cytosol] + BacteroidIII_cpd00002 [cytosol] + BacteroidIII_cpd00080 [extracellular space] → BacteroidIII_cpd00067 [cytosol] + BacteroidIII_cpd00009 [cytosol] + BacteroidIII_cpd00008 [cytosol] + BacteroidIII_cpd00080 [cytosol]. sn Glycerol ABC transport, encoded by (BacteroidIII_smc02516 or BacteroidIII_smb20418) or (BacteroidIII_smc02517 or BacteroidIII_smb20417 or BacteroidIII_smc02514) or BacteroidIII_smb20416 or (BacteroidIII_smb20419 or BacteroidIII_smc02518 or BacteroidIII_smc02519).
- BacteroidIII_cpd00080 + BacteroidIII_cpdPG1 → BacteroidIII_cpd00009 + BacteroidIII_cpdPG2 in the cytosol. C16:1-SN-glycerol-3-phosphate acetyltransferase reaction 2, encoded by BacteroidIII_smc01362.
- BacteroidIII_cpd11476 + BacteroidIII_cpdPG2 → BacteroidIII_cpd11493 + BacteroidIII_cpdPG3 in the cytosol. C16:0-SN-glycerol-3-phosphate acetyltransferase (C16:1), encoded by BacteroidIII_smc00714.
- BacteroidIII_cpd00080 + BacteroidIII_cpdPG7 → BacteroidIII_cpd00009 + BacteroidIII_cpdPG8 in the cytosol. C16:0-SN-glycerol-3-phosphate acetyltransferase reaction 2, encoded by BacteroidIII_smc01362.
- BacteroidIII_cpd11476 + BacteroidIII_cpdPG8 → BacteroidIII_cpd11493 + BacteroidIII_cpdPG9 in the cytosol. C16:0-SN-glycerol-3-phosphate acetyltransferase (C16:0), encoded by BacteroidIII_smc00714.
- BacteroidIII_cpdUS16 + BacteroidIII_cpdPG8 → BacteroidIII_cpd11493 + BacteroidIII_cpdPG23 in the cytosol. C18:1-SN-glycerol-3-phosphate acetyltransferase (C16:0), encoded by BacteroidIII_smc02490 or BacteroidIII_smc02158.
- BacteroidIII_cpdUS16 + BacteroidIII_cpdPG8 → BacteroidIII_cpd11493 + BacteroidIII_cpdSL14 in the cytosol. C18:1-SN-glycerol-3-phosphate acetyltransferase (C16:0), encoded by BacteroidIII_smc00714.
- BacteroidIII_cpd00080 + BacteroidIII_cpdPG13 → BacteroidIII_cpd00009 + BacteroidIII_cpdPG14 in the cytosol. C18:1-SN-glycerol-3-phosphate acetyltransferase reaction 2, encoded by BacteroidIII_smc01362.
- BacteroidIII_cpdUS12 + BacteroidIII_cpdPG14 → BacteroidIII_cpd11493 + BacteroidIII_cpdPG15 in the cytosol. C16:1-SN-glycerol-3-phosphate acetyltransferase (C18:1), encoded by BacteroidIII_smc00714.
- BacteroidIII_cpd11476 + BacteroidIII_cpdPG14 → BacteroidIII_cpd11493 + BacteroidIII_cpdPG19 in the cytosol. C16:0-SN-glycerol-3-phosphate acetyltransferase (C18:1), encoded by BacteroidIII_smc00714.
- BacteroidIII_cpdUS16 + BacteroidIII_cpdPG14 → BacteroidIII_cpd11493 + BacteroidIII_cpdPG35 in the cytosol. C18:1-SN-glycerol-3-phosphate acetyltransferase (C18:1), encoded by BacteroidIII_smc02490 or BacteroidIII_smc02158.
- BacteroidIII_cpd15268 + BacteroidIII_cpdPG14 → BacteroidIII_cpd11493 + BacteroidIII_cpdSL22 in the cytosol. C18:0-SN-glycerol-3-phosphate acetyltransferase (C18:1), encoded by BacteroidIII_smc00714.
- BacteroidIII_cpd00001 [cytosol] + BacteroidIII_cpd00002 [cytosol] + BacteroidIII_cpd00264 [extracellular space] → BacteroidIII_cpd00067 [cytosol] + BacteroidIII_cpd00009 [cytosol] + BacteroidIII_cpd00008 [cytosol] + BacteroidIII_cpd00264 [cytosol]. Spermidine ABC transport, encoded by BacteroidIII_smc01652 and BacteroidIII_smc01653 and BacteroidIII_smc01654 and BacteroidIII_smc01655.
- BacteroidIII_cpd00001 [cytosol] + BacteroidIII_cpd00002 [cytosol] + BacteroidIII_cpd00305 [extracellular space] → BacteroidIII_cpd00067 [cytosol] + BacteroidIII_cpd00009 [cytosol] + BacteroidIII_cpd00008 [cytosol] + BacteroidIII_cpd00305 [cytosol]. Thiamin ABC transport, encoded by BacteroidIII_smc03869 and BacteroidIII_smc03871 and (BacteroidIII_smc03870 or BacteroidIII_smc01607).
- BacteroidIII_cpd00002 + BacteroidIII_cpd00305 → BacteroidIII_cpd00067 + BacteroidIII_cpd00056 + BacteroidIII_cpd00018 in the cytosol. ATP thiamin pyrophosphotransferase, encoded by BacteroidIII_smc03867.
- BacteroidIII_cpd00001 [cytosol] + BacteroidIII_cpd00002 [cytosol] + BacteroidIII_cpd00060 [extracellular space] → BacteroidIII_cpd00067 [cytosol] + BacteroidIII_cpd00009 [cytosol] + BacteroidIII_cpd00008 [cytosol] + BacteroidIII_cpd00060 [cytosol]. L Methionine ABC transport, encoded by BacteroidIII_smc03157 and BacteroidIII_smc03158 and BacteroidIII_smc03159.
- BacteroidIII_cpd00060 [extracellular space] ⇌ BacteroidIII_cpd00060 [cytosol]. L-methionine transport via diffusion, no gene assigned.
- BacteroidIII_cpd00001 [cytosol] + BacteroidIII_cpd00002 [cytosol] + BacteroidIII_cpd00058 [cytosol] → BacteroidIII_cpd00067 [cytosol] + BacteroidIII_cpd00009 [cytosol] + BacteroidIII_cpd00008 [cytosol] + BacteroidIII_cpd00058 [extracellular space]. Copper export via ATPase, encoded by BacteroidIII_sma0621 or BacteroidIII_sma0771 or BacteroidIII_sma1163.
- BacteroidIII_cpd00001 [cytosol] + BacteroidIII_cpd00002 [cytosol] + BacteroidIII_cpd00058 [extracellular space] → BacteroidIII_cpd00067 [cytosol] + BacteroidIII_cpd00009 [cytosol] + BacteroidIII_cpd00008 [cytosol] + BacteroidIII_cpd00058 [cytosol]. Copper transport via ABC system, encoded by BacteroidIII_sma0621 or BacteroidIII_sma0771 or BacteroidIII_sma1163.
- BacteroidIII_cpd00001 [cytosol] + BacteroidIII_cpd00002 [cytosol] + BacteroidIII_cpd01017 [extracellular space] → BacteroidIII_cpd00067 [cytosol] + BacteroidIII_cpd00009 [cytosol] + BacteroidIII_cpd00008 [cytosol] + BacteroidIII_cpd01017 [cytosol]. Dipeptide transport via ABC system cgly, encoded by (BacteroidIII_smc00786 and BacteroidIII_smc00787 and BacteroidIII_smc00788 and BacteroidIII_smc00789 and BacteroidIII_smc00790) or (BacteroidIII_smc01525 and BacteroidIII_smc01526 and BacteroidIII_smc01527 and BacteroidIII_smc01528 and BacteroidIII_smc01529).
- BacteroidIII_cpd00001 [cytosol] + BacteroidIII_cpd00002 [cytosol] + BacteroidIII_cpd11574 [extracellular space] → BacteroidIII_cpd00067 [cytosol] + BacteroidIII_cpd00009 [cytosol] + BacteroidIII_cpd00008 [cytosol] + BacteroidIII_cpd11574 [cytosol]. Molybdate ABC transport, encoded by BacteroidIII_smc03196 and BacteroidIII_smc03197 and BacteroidIII_smc03198.
- 16 BacteroidIII_cpd00001 + 16 BacteroidIII_cpd00002 + 4 BacteroidIII_cpd11620 + BacteroidIII_cpd00528 → 6 BacteroidIII_cpd00067 + 16 BacteroidIII_cpd00009 + 16 BacteroidIII_cpd00008 + 4 BacteroidIII_cpd11621 + BacteroidIII_cpd11640 + 2 BacteroidIII_cpdFixed in the cytosol. nitrogenase, encoded by BacteroidIII_sma0825 and BacteroidIII_sma0827 and BacteroidIII_sma0829 and BacteroidIII_sma0822 and BacteroidIII_sma0819 and BacteroidIII_sma1211 and BacteroidIII_sma1210 and BacteroidIII_sma0814 and BacteroidIII_sma0873.
- BacteroidIII_cpd11640 [cytosol] → BacteroidIII_cpd11640 [extracellular space]. H2 diffusion out, no gene assigned.
- BacteroidIII_cpd11640 [extracellular space] → NoduleIII_HYDROGEN-MOLECULE [C]. EXCT rev MNXM195, no gene assigned.
- NoduleIII_HYDROGEN-MOLECULE [C] → BacteroidIII_cpd11640 [extracellular space]. EXCT for MNXM195, no gene assigned.
- BacteroidIII_cpd00001 [cytosol] + BacteroidIII_cpd00002 [cytosol] + BacteroidIII_cpd00039 [extracellular space] → BacteroidIII_cpd00067 [cytosol] + BacteroidIII_cpd00009 [cytosol] + BacteroidIII_cpd00008 [cytosol] + BacteroidIII_cpd00039 [cytosol]. L-lysine ABC transport, encoded by BacteroidIII_sma0104 and BacteroidIII_sma0105 and BacteroidIII_sma0106 and BacteroidIII_sma0108 and BacteroidIII_sma0110.
- BacteroidIII_cpd00039 [cytosol] + BacteroidIII_cpd00067 [compartment p] → BacteroidIII_cpd00067 [cytosol] + BacteroidIII_cpd00039 [extracellular space]. LYSt3r, encoded by BacteroidIII_smc01425.
- 0.25 NoduleIII_ATP [C] + BacteroidIII_cpd00039 [extracellular space] → 0.25 NoduleIII_PROTON [C] + 0.25 NoduleIII_Pi [C] + 0.25 NoduleIII_ADP [C] + NoduleIII_LYS [C]. EXCT rev MNXM78, no gene assigned.
- 0.25 NoduleIII_ATP [C] + NoduleIII_LYS [C] → 0.25 NoduleIII_PROTON [C] + 0.25 NoduleIII_Pi [C] + 0.25 NoduleIII_ADP [C] + BacteroidIII_cpd00039 [extracellular space]. EXCT for MNXM78, no gene assigned.
- BacteroidIII_cpd00001 [cytosol] + BacteroidIII_cpd00002 [cytosol] + BacteroidIII_cpd00205 [extracellular space] → BacteroidIII_cpd00067 [cytosol] + BacteroidIII_cpd00009 [cytosol] + BacteroidIII_cpd00008 [cytosol] + BacteroidIII_cpd00205 [cytosol]. Potassium ABC transporter, encoded by BacteroidIII_sma2333 and BacteroidIII_sma2329 and BacteroidIII_sma2331.
- BacteroidIII_cpd00001 [cytosol] + BacteroidIII_cpd00002 [cytosol] + BacteroidIII_cpd00066 [extracellular space] → BacteroidIII_cpd00067 [cytosol] + BacteroidIII_cpd00009 [cytosol] + BacteroidIII_cpd00008 [cytosol] + BacteroidIII_cpd00066 [cytosol]. L-phenylalanine ABC transport, encoded by BacteroidIII_smc02118 and BacteroidIII_smc02119 and BacteroidIII_smc02120 and BacteroidIII_smc02121.
- BacteroidIII_cpd00002 + BacteroidIII_cpd00066 + BacteroidIII_cpd11919 → BacteroidIII_cpd00012 + BacteroidIII_cpd00018 + BacteroidIII_cpd12335 in the cytosol. L-Phenylalanyl-tRNA(Phe) synthetase, encoded by BacteroidIII_smc00365 and BacteroidIII_smc00366.
- BacteroidIII_cpd00001 [cytosol] + BacteroidIII_cpd00002 [cytosol] + BacteroidIII_cpd00084 [extracellular space] → BacteroidIII_cpd00067 [cytosol] + BacteroidIII_cpd00009 [cytosol] + BacteroidIII_cpd00008 [cytosol] + BacteroidIII_cpd00084 [cytosol]. L-cysteine ABC transport, encoded by BacteroidIII_smc02118 and BacteroidIII_smc02119 and BacteroidIII_smc02120 and BacteroidIII_smc02121.
- BacteroidIII_cpd00001 [cytosol] + BacteroidIII_cpd00002 [cytosol] + BacteroidIII_cpd00161 [extracellular space] → BacteroidIII_cpd00067 [cytosol] + BacteroidIII_cpd00009 [cytosol] + BacteroidIII_cpd00008 [cytosol] + BacteroidIII_cpd00161 [cytosol]. L-threonine ABC transport, encoded by BacteroidIII_smc02118 and BacteroidIII_smc02119 and BacteroidIII_smc02120 and BacteroidIII_smc02121.
- BacteroidIII_cpd00161 → BacteroidIII_cpd00013 + BacteroidIII_cpd00094 in the cytosol. Threonine dehydratase, encoded by BacteroidIII_smc00936.
- BacteroidIII_cpd00002 + BacteroidIII_cpd00161 + BacteroidIII_cpd11922 → BacteroidIII_cpd00012 + BacteroidIII_cpd00018 + BacteroidIII_cpd12229 in the cytosol. L-Threonyl-tRNA(Thr) synthetase, encoded by BacteroidIII_smc01010.
- BacteroidIII_cpd00161 ⇌ BacteroidIII_cpd00033 + BacteroidIII_cpd00071 in the cytosol. L Threonine acetaldehyde lyase, encoded by BacteroidIII_smc04029.
- BacteroidIII_cpd00002 + BacteroidIII_cpd00033 + BacteroidIII_cpd00506 → BacteroidIII_cpd00067 + BacteroidIII_cpd00009 + BacteroidIII_cpd00008 + BacteroidIII_cpd00042 in the cytosol. Glutathione synthase, encoded by BacteroidIII_smc00419 or BacteroidIII_smb21586.
- BacteroidIII_cpd00510 ⇌ BacteroidIII_cpd00102 + BacteroidIII_cpd00071 in the cytosol. 2 Deoxy D ribose 5 phosphate acetaldehyde lyase, encoded by BacteroidIII_smc02333 or BacteroidIII_smb21300.
- BacteroidIII_cpd00001 [cytosol] + BacteroidIII_cpd00002 [cytosol] + BacteroidIII_cpd00227 [extracellular space] → BacteroidIII_cpd00067 [cytosol] + BacteroidIII_cpd00009 [cytosol] + BacteroidIII_cpd00008 [cytosol] + BacteroidIII_cpd00227 [cytosol]. Homoserine ABC transport, encoded by BacteroidIII_smc02219 and BacteroidIII_BacteroidIII_Unknown_47 and BacteroidIII_BacteroidIII_Unknown_48.
- BacteroidIII_cpd00078 + BacteroidIII_cpd00227 → BacteroidIII_cpd00010 + BacteroidIII_cpd00822 in the cytosol. Homoserine O-succinyltransferase, encoded by BacteroidIII_smc03797.
- BacteroidIII_cpd00001 [cytosol] + BacteroidIII_cpd00002 [cytosol] + BacteroidIII_cpd00919 [extracellular space] → BacteroidIII_cpd00067 [cytosol] + BacteroidIII_cpd00009 [cytosol] + BacteroidIII_cpd00008 [cytosol] + BacteroidIII_cpd00919 [cytosol]. Homocitrate ABC transport, encoded by BacteroidIII_BacteroidIII_Unknown_49.
- BacteroidIII_cpd00002 + BacteroidIII_cpd00065 + BacteroidIII_cpd11923 → BacteroidIII_cpd00012 + BacteroidIII_cpd00018 + BacteroidIII_cpd12336 in the cytosol. L-Tryptophanyl-tRNA(Trp) synthetase, encoded by BacteroidIII_smc01121.
- BacteroidIII_cpd00002 + BacteroidIII_cpd00054 + BacteroidIII_cpd11921 → BacteroidIII_cpd00012 + BacteroidIII_cpd00018 + BacteroidIII_cpd12132 in the cytosol. L-Seryl-tRNA(Ser) synthetase, encoded by BacteroidIII_smc02064.
- BacteroidIII_cpd00054 + BacteroidIII_cpdPG16 → BacteroidIII_cpd00067 + BacteroidIII_cpd00046 + BacteroidIII_cpdPE1 in the cytosol. Phosphatidylserine syntase (34:2), encoded by BacteroidIII_smc00552.
- BacteroidIII_cpd00054 + BacteroidIII_cpdPG20 → BacteroidIII_cpd00067 + BacteroidIII_cpd00046 + BacteroidIII_cpdPE3 in the cytosol. Phosphatidylserine syntase (34:1), encoded by BacteroidIII_smc00552.
- BacteroidIII_cpd00054 + BacteroidIII_cpdPG36 → BacteroidIII_cpd00067 + BacteroidIII_cpd00046 + BacteroidIII_cpdPE8 in the cytosol. Phosphatidylserine syntase (36:2), encoded by BacteroidIII_smc00552.
- BacteroidIII_cpd00054 → BacteroidIII_cpd00020 + BacteroidIII_cpd00013 in the cytosol. L-serine deaminase, encoded by BacteroidIII_smc01256.
- 0.25 NoduleIII_ATP [C] + BacteroidIII_cpd00119 [extracellular space] → 0.25 NoduleIII_PROTON [C] + 0.25 NoduleIII_Pi [C] + 0.25 NoduleIII_ADP [C] + NoduleIII_HIS [C]. EXCT rev MNXM134, no gene assigned.
- NoduleIII_CPD-7671 + NoduleIII_CPD-667 ⇌ NoduleIII_PROTON + NoduleIII_ACET + NoduleIII_MET in the H. O-acetylhomoserine aminocarboxypropyltransferase, encoded by NoduleIII_MtrunA17Chr7g0253781 or NoduleIII_MtrunA17Chr3g0118901.
- 0.25 NoduleIII_ATP [C] + NoduleIII_MET [H] → 0.25 NoduleIII_PROTON [C] + 0.25 NoduleIII_Pi [C] + 0.25 NoduleIII_ADP [C] + NoduleIII_MET [C]. THC MET_1, no gene assigned.
- 0.25 NoduleIII_ATP [C] + NoduleIII_MET [C] → 0.25 NoduleIII_PROTON [C] + 0.25 NoduleIII_Pi [C] + 0.25 NoduleIII_ADP [C] + BacteroidIII_cpd00060 [extracellular space]. EXCT for MNXM61, no gene assigned.
- 0.25 NoduleIII_ATP [C] + BacteroidIII_cpd00060 [extracellular space] → 0.25 NoduleIII_PROTON [C] + 0.25 NoduleIII_Pi [C] + 0.25 NoduleIII_ADP [C] + NoduleIII_MET [C]. EXCT rev MNXM61, no gene assigned.
- 2 NoduleIII_PROTON + 2 NoduleIII_Reduced-ferredoxins + NoduleIII_Ox-Thioredoxin ⇌ 2 NoduleIII_Oxidized-ferredoxins + NoduleIII_Red-Thioredoxin in the H. ferredoxin:thioredoxin reductase, encoded by NoduleIII_Medtr6g008180.1.
- NoduleIII_PROTON + NoduleIII_FORMATE + NoduleIII_Oxidized-flavodoxins → NoduleIII_CARBON-DIOXIDE + NoduleIII_Reduced-flavodoxins in the H. formate dehydrogenase (acceptor), encoded by NoduleIII_MtrunA17Chr6g0450821 or NoduleIII_MtrunA17Chr6g0450811.
- NoduleIII_OXYGEN-MOLECULE + NoduleIII_Reduced-flavodoxins + NoduleIII_Stearoyl-ACPs ⇌ 2 NoduleIII_WATER + NoduleIII_Oxidized-flavodoxins + NoduleIII_Oleoyl-ACPs in the H. acyl-[acyl-carrier-protein] desaturase, encoded by NoduleIII_MtrunA17Chr4g0045661 or NoduleIII_MtrunA17Chr5g0406961.
- NoduleIII_Oxidized-flavodoxins + NoduleIII_SUC ⇌ NoduleIII_FUM + NoduleIII_Reduced-flavodoxins in the H. succinate dehydrogenase, encoded by NoduleIII_MtrunA17Chr7g0230101 or NoduleIII_MtrunA17Chr5g0403941.
- NoduleIII_FUM + NoduleIII_L-ASPARTATE → NoduleIII_PROTON + NoduleIII_SUC + NoduleIII_IMINOASPARTATE in the H. L-aspartate : fumarate oxidoreductase (deaminating), encoded by NoduleIII_MtrunA17Chr6g0450691.
- 3 NoduleIII_WATER + 3 NoduleIII_Oxidized-flavodoxins + NoduleIII_HS ⇌ 2 NoduleIII_PROTON + 3 NoduleIII_Reduced-flavodoxins + NoduleIII_SO3 in the H. sulfite reductase, encoded by NoduleIII_MtrunA17Chr4g0039381 or NoduleIII_MtrunA17Chr1g0204801 or NoduleIII_MtrunA17Chr7g0214911.